Histidine metabolism in Fusobacterium periodonticum 2_1_31
Subsystem of AGORA 1.03 Fusobacterium periodonticum 2_1_31, a genome-scale metabolic model of Fusobacterium periodonticum 2_1_31. It holds 5 reactions and 6 genes.

- L-histidine -> Ammonium + Urocanate in the cytosol. Histidase, encoded by 469599.3.peg.856.
- H2O + Urocanate -> 4-Imidazolone-5-propanoate in the cytosol. Urocanase (EC 4.2.1.49), encoded by 469599.3.peg.857.
- 4-Imidazolone-5-propanoate + H2O -> N-Formimidoyl-L-glutamate + H+ in the cytosol. Imidazolonepropionase (EC 3.5.2, 3.5.2.7), encoded by 469599.3.peg.686.
- N-Formimidoyl-L-glutamate + H2O + H+ -> Formamide + L-glutamate(1-) in the cytosol. formimidoylglutamase (EC 3.5.3.8), encoded by 469599.3.peg.1257.
- H2O + L-Histidinol phosphate -> L-Histidinol + phosphate in the cytosol. histidinol-phosphatase (EC 3.1.3.15), encoded by 469599.3.peg.173 and 469599.3.peg.174.

Genes: 469599.3.peg.1257, 469599.3.peg.856, 469599.3.peg.173, 469599.3.peg.174, 469599.3.peg.686, 469599.3.peg.857